Cholesterol metabolism in Helicobacter pylori Hp A 14
Subsystem of AGORA2 Helicobacter pylori Hp A 14, a genome-scale metabolic model of Helicobacter pylori Hp A 14, version 2.01. It holds 4 reactions and 3 genes.
Reactions are grouped by the subsystem they have in other AGORA2 strains.

1. Dimethylallyltranstransferase, EC 2.5.1.1
   Dimethylallyl diphosphate + Isopentenyl diphosphate -> Geranyl diphosphate + Diphosphate  (cytoplasm)
   Genes: AYS46_RS04400 and unknown genes

2. Geranyltranstransferase, EC 2.5.1.10
   Geranyl diphosphate + Isopentenyl diphosphate -> Farnesyl diphosphate + Diphosphate  (cytoplasm)
   Genes: (unknown gene and AYS46_RS04400 and unknown genes or AYS46_RS04400

3. Farnesyltranstransferase (Trans, Trans, Cis-Geranylgeranyl Diphosphate-Generating), EC 2.5.1.-
   Farnesyl diphosphate + Isopentenyl diphosphate -> Diphosphate + trans,trans,cis-Geranylgeranyl diphosphate  (cytoplasm)
   Genes: AYS46_RS05625

4. Squalene epoxidase (nad[c])
   H+ + NADH + O2 + squalene -> (S)-2,3-epoxysqualene + H2O + NAD+  (cytoplasm)
   Genes: WP_000494604.1